iCre1355_hetero (FarukEfe/McMasterU-iGEM-2025-Modelling), a genome-scale metabolic model of Chlamydomonas reinhardtii: subsystems with one or two reactions

Alanine and aspartate metabolism;Nitrogen metabolism
- ATP + L-Aspartate + L-Glutamine + H2O -> AMP + Diphosphate + L-Asparagine + L-Glutamate + H+ in the cytosol. asparagine synthase (glutamine-hydrolysing), encoded by Cre01.g004300.t1.2 or Cre07.g321050.t1.1.
- L-Asparagine + H2O + H+ -> L-Aspartate + Ammonium in the glyoxysome. asparaginase (EC 3.5.1.1, 3.5.1.38, 3.5.5.4), encoded by Cre13.g576150.t1.1 or Cre08.g385400.t1.2 or Cre08.g385400.t2.1.

ATP maintenance
- ATP + H2O -> ADP + Phosphate + H+ in the cytosol. Non-growth associated ATP maintenance, no gene assigned.

Callose biosynthesis
- 2 UDP-glucose + H2O -> 2 UDP + 1,3-beta-D-Glucan (Callose) + 2 H+ in the cytosol. Callose synthase, encoded by Cre03.g185350.t1.1 or Cre03.g185000.t1.1 or Cre04.g214650.t1.1 or Cre03.g183700.t1.1 or Cre06.g302050.t1.2 or Cre13.g574900.t1.2 or Cre03.g198200.t1.1.
- 2 UDP-glucose + H2O -> 2 UDP + 1,3-beta-D-Glucan (Callose) + 2 H+ in the flagellum. Callose synthase, encoded by Cre13.g574900.t1.2.

Carbon fixation;Glutamate metabolism;Alanine and aspartate metabolism
- 2-Oxoglutarate + L-Aspartate <-> L-Glutamate + Oxaloacetate in the mitochondria. aspartate aminotransferase, mitochondrial, encoded by Cre02.g097900.t1.2 or Cre09.g387726.t1.1 or Cre06.g257950.t1.2 or Cre02.g147302.t1.1.

Carbon fixation;Pyruvate metabolism
- L-Malate + NADP+ -> CO2 + NADPH + Pyruvate in the chloroplast. malate dehydrogenase (oxaloacetate decarboxylating) (NADP+) (EC 1.1.1.40), encoded by Cre14.g629700.t1.1 or Cre14.g629750.t1.1 or Cre14.g629750.t2.1 or Cre06.g251400.t1.2 or Cre14.g628650.t1.2 or Cre01.g022500.t1.2. Closed in the default model.

Cysteine metabolism;Sulfur metabolism
- L-Serine + Acetyl-CoA -> O-Acetyl-L-serine + CoA in the chloroplast. serine O-acetyltransferase (EC 2.3.1.30), encoded by Cre17.g713850.t1.1 or Cre10.g466750.t1.1 or Cre10.g466750.t2.1.
- L-Serine + Acetyl-CoA -> O-Acetyl-L-serine + CoA in the mitochondria. serine O-acetyltransferase, mitochondria (EC 2.3.1.30), encoded by Cre17.g713850.t1.1 or Cre10.g466750.t1.1 or Cre10.g466750.t2.1.

Glutamate metabolism;Arginine and proline metabolism
- L-Glutamate + NAD+ + H2O -> 2-Oxoglutarate + Ammonium + NADH + H+ in the mitochondria. glutamate dehydrogenase, mitochondria (EC 1.4.1.2, 1.4.1.3, 1.4.1.4), encoded by Cre05.g232150.t1.2 or Cre09.g388800.t1.2.

Glutamate metabolism;Glutathione metabolism
- ATP + L-Glutamate + L-Cysteine -> ADP + Phosphate + gamma-L-Glutamyl-L-cysteine + H+ in the chloroplast. glutamate---cysteine ligase (EC 6.3.2.2), encoded by Cre02.g077100.t1.2.
- ATP + gamma-L-Glutamyl-L-cysteine + Glycine -> ADP + Phosphate + Reduced glutathione + 2 H+ in the chloroplast. glutathione synthase (EC 6.3.2.3), encoded by Cre17.g708800.t1.1.

Glutamate metabolism;Nitrogen metabolism;Arginine and proline metabolism
- L-Glutamate + NAD+ + H2O -> 2-Oxoglutarate + Ammonium + NADH + H+ in the chloroplast. glutamate dehydrogenase (EC 1.4.1.2, 1.4.1.3, 1.4.1.4), no gene assigned.
- L-Glutamate + NADP+ + H2O -> 2-Oxoglutarate + Ammonium + NADPH + H+ in the chloroplast. glutamate dehydrogenase [NAD(P)+] (EC 1.4.1.13, 1.4.1.3, 1.4.1.4), no gene assigned.

Glycolysis / Gluconeogenesis;Alanine and aspartate metabolism;Glycine, serine and threonine metabolism
- Dihydrolipoamide + NAD+ <-> H+ + Lipoamide + NADH in the chloroplast. dihydrolipoamide dehydrogenase (E3), chloroplast (EC 1.8.1, 1.8.1.4), encoded by Cre01.g016500.t1.1.

Glycolysis / Gluconeogenesis;Pyruvate metabolism
- 2-(alpha-Hydroxyethyl)thiamine diphosphate -> Acetaldehyde + Thiamine diphosphate in the chloroplast. Pyruvate decarboxylase, chloroplast (EC 4.1.1.1), no gene assigned.
- 2-(alpha-Hydroxyethyl)thiamine diphosphate -> Acetaldehyde + Thiamine diphosphate in the mitochondria. Pyruvate decarboxylase (EC 4.1.1.1), encoded by Cre03.g165700.t1.1.

Glycolysis / Gluconeogenesis;Valine, leucine and isoleucine degradation
- Dihydrolipoamide + NAD+ <-> H+ + Lipoamide + NADH in the mitochondria. dihydrolipoamide dehydrogenase (E3), mitochondrial, encoded by Cre18.g749847.t1.1 or Cre18.g749847.t2.1.

Glyoxylate and dicarboxylate metabolism
- 2 Hydrogen peroxide + O2 -> in the cytosol. hydrogen-peroxide:hydrogen-peroxide oxidoreductase (EC 1.11.1.21, 1.11.1.6), encoded by Cre09.g417150.t1.2 or Cre01.g045700.t1.1.

Glyoxylate metabolism;CO2 fixation
- Acetate + ATP + CoA -> Acetyl-CoA + AMP + Diphosphate in the cytosol. acetyl-CoA synthetase (EC 6.2.1.1), encoded by Cre01.g071662.t1.1.

High-mannose type N-glycan biosynthesis
- H2O + Asn(-b1)GlcNAc(4-b1)GlcNAc(4-b1)Man[(6-a1)Man[(6-a1)Man(2-a1)Man](3-a1)Man(2-a1)Man](3-a1)Man(2-a1)Man(2-a1)Man -> D-Mannose + Asn(-b1)GlcNAc(4-b1)GlcNAc(4-b1)Man[(6-a1)Man[(6-a1)Man(2-a1)Man](3-a1)Man](3-a1)Man(2-a1)Man(2-a1)Man in the cytosol. mannosyl-oligosaccharide 1,2-alpha-mannosidase (asnglcnacglcnacman(man(manman)man)manmanman), encoded by Cre07.g336600.t1.1 or Cre07.g336600.t2.1 or Cre06.g301600.t1.1.
- GDP-D-mannose + Asn(-b1)GlcNAc(4-b1)GlcNAc(4-b1)Man[(6-a1)Man[(6-a1)Man(2-a1)Man](3-a1)Man](3-a1)Man(2-a1)Man(2-a1)Man -> GDP + Asn(-b1)GlcNAc(4-b1)GlcNAc(4-b1)Man[(6-a1)Man[(6-a1)Man(2-a1)Man](3-a1)Man](3-a1)Man[(6-a1)Man](2-a1)Man(2-a1)Man + H+ in the cytosol. GDP-mannose:glycolipid 1,6-alpha-D-mannosyltransferase (asnglcnacglcnacman(man(manman)man)man(man)manman), encoded by Cre02.g116150.t1.1.

Methane metabolism
- Carbon monoxide + H2O + FAD <-> CO2 + FADH2 in the cytosol. carbon-monoxide:acceptor oxidoreductase, encoded by Cre09.g391450.t1.2 or Cre09.g391650.t1.2.
- Methylamine + O2 + H2O <-> Formaldehyde + Ammonium + Hydrogen peroxide in the cytosol. methylamine:oxygen oxidoreductase (deaminating) (copper-containing), encoded by Cre01.g000650.t1.1 or Cre09.g402515.t1.1.

Pentose and glucuronate interconversions
- ATP + D-Xylulose -> ADP + D-Xylulose 5-phosphate + H+ in the cytosol. ATP:D-xylulose 5-phosphotransferase, encoded by Cre07.g321100.t1.2.
- UTP + D-Glucuronate 1-phosphate -> Diphosphate + UDP-D-glucuronate in the cytosol. UTP:1-phospho-alpha-D-glucuronate uridylyltransferase, encoded by Cre14.g621751.t1.1.

Protein synthesis
- L-Asparagine -> protein-linked asparagine residue (N-glycosylation site) + H2O in the cytosol. incorporation of asn-L residue into a protein, no gene assigned.

Pyruvate metabolism;CO2 fixation
- CoA + 2 Oxidized ferredoxin + Pyruvate + 3 H+ -> Acetyl-CoA + CO2 + 2 Reduced ferredoxin in the chloroplast. pyruvate synthase (EC 1.2.7.1, 1.2.7.11), encoded by (Cre02.g095137.t1.1 or Cre02.g095137.t2.1) and (Cre16.g658400.t1.2 or Cre17.g700950.t1.2 or Cre03.g183850.t1.2 or Cre06.g306350.t1.2 or Cre07.g334800.t1.2 or Cre07.g334800.t2.1).

Starch and sucrose metabolism;Galactose metabolism
- UTP + D-Glucose 1-phosphate + H+ -> Diphosphate + UDP-glucose in the cytosol. UTP---glucose-1-phosphate uridylyltransferase, encoded by Cre04.g229700.t1.2.

TCA cycle;Alanine and aspartate metabolism
- ATP + Bicarbonate + Pyruvate -> ADP + H+ + Oxaloacetate + Phosphate in the cytosol. Pyruvate carboxylase, encoded by Cre06.g258700.t1.1.

TCA cycle;Oxidative phosphorylation
- Succinate + Ubiquinone <-> Fumarate + Ubiquinol in the mitochondria. succinate dehydrogenase (ubiquinone), encoded by Cre14.g619133.t1.1 and Cre06.g264200.t1.2.
- FAD + Succinate -> FADH2 + Fumarate in the mitochondria. succinate dehydrogenase Complex II, encoded by Cre01.g020350.t1.2.

TCA cycle;Pyruvate metabolism;Carbon fixation
- ATP + Oxaloacetate -> ADP + CO2 + Phosphoenolpyruvate in the mitochondria. phosphoenolpyruvate carboxykinase, mitochondria (EC 4.1.1.49), encoded by Cre02.g141400.t1.2.
- ATP + Oxaloacetate -> ADP + CO2 + Phosphoenolpyruvate in the cytosol. phosphoenolpyruvate carboxykinase (EC 4.1.1.49), encoded by Cre02.g141400.t1.2.

Tryptophan metabolism
- L-Tryptophan + O2 -> L-Formylkynurenine in the cytosol. L-tryptophan:oxygen 2,3-oxidoreductase (decyclizing), encoded by Cre17.g710200.t1.1 or Cre17.g710200.t2.1 or Cre17.g713700.t1.1.